Monobactam biosynthesis - Chlamydia trachomatis RC-F(s)/342
KEGG pathway ctfs00261
Organism: Chlamydia trachomatis RC-F(s)/342 (Prokaryotes > Bacteria > Chlamydiota > Chlamydia)
The steps and any description are KEGG's general ones. This genome's genes are matched to them by orthology.
Class: Metabolism > Biosynthesis of other secondary metabolites

Reactions:
* L-Aspartate => 4-Phospho-L-aspartate. ATP + L-Aspartate <=> ADP + 4-Phospho-L-aspartate (R00480, EC 2.7.2.4). Catalysed by aspartate kinase: CTRC342_01925.
* Pyruvate + L-Aspartate 4-semialdehyde => (2S,4S)-4-Hydroxy-2,3,4,5-tetrahydrodipicolinate. L-Aspartate 4-semialdehyde + Pyruvate <=> (2S,4S)-4-Hydroxy-2,3,4,5-tetrahydrodipicolinate + H2O (R10147, EC 4.3.3.7). Catalysed by 4-hydroxy-tetrahydrodipicolinate synthase: CTRC342_01920.
* (2S,4S)-4-Hydroxy-2,3,4,5-tetrahydrodipicolinate => 2,3,4,5-Tetrahydrodipicolinate. 2,3,4,5-Tetrahydrodipicolinate + NAD+ + H2O <=> (2S,4S)-4-Hydroxy-2,3,4,5-tetrahydrodipicolinate + NADH + H+ (R04198, EC 1.17.1.8). Catalysed by 4-hydroxy-tetrahydrodipicolinate reductase: CTRC342_01935.
* (2S,4S)-4-Hydroxy-2,3,4,5-tetrahydrodipicolinate => 2,3,4,5-Tetrahydrodipicolinate. 2,3,4,5-Tetrahydrodipicolinate + NADP+ + H2O <=> (2S,4S)-4-Hydroxy-2,3,4,5-tetrahydrodipicolinate + NADPH + H+ (R04199, EC 1.17.1.8). Catalysed by 4-hydroxy-tetrahydrodipicolinate reductase: CTRC342_01935.

Other genes on the map:
* CTRC342_01930: aspartate-semialdehyde dehydrogenase [K00133; EC 1.2.1.11]
